Folate metabolism in Campylobacter jejuni subsp jejuni D2600
Subsystem of AGORA2 Campylobacter jejuni subsp jejuni D2600, a genome-scale metabolic model of Campylobacter jejuni subsp jejuni D2600, version 2.01. It holds 29 reactions and 23 genes.

1. 4-amino-4-deoxychorismate synthase (ADCS), EC 2.6.1.85
   chorismate + L-glutamine -> 4-amino-4-deoxychorismate + L-glutamate  (cytosol)
   Genes: 1093789.3.283_22.peg or 1093789.3.284_21.peg
   MetaNetX MNXR30623

2. 4-aminobenzoate synthase (ADCL), EC 4.1.3.38
   4-amino-4-deoxychorismate -> 4-Aminobenzoate + H+ + Pyruvate  (cytosol)
   Genes: 1093789.3.283_22.peg
   MetaNetX MNXR467

3. dihydropteroate synthase (DHPS), EC 2.5.1.15
   2-Amino-4-hydroxy-6-hydroxymethyl-7,8-dihydropteridine + 4-Aminobenzoate -> Dihydropteroate + H2O  (cytosol)
   Genes: (KY3_RS07375 or WP_002868087.1) or WP_002852577.1
   MetaNetX MNXR1587

4. dihydrofolate synthase (DHFS), EC 6.3.2.12
   ATP + Dihydropteroate + L-glutamate -> ADP + 7,8-Dihydrofolate + H+ + phosphate  (cytosol)
   Genes: 1093789.3.1523_11_19.peg
   MetaNetX MNXR32670

5. dihydrofolate reductase (DHFOR2), EC 1.5.1.3
   7,8-Dihydrofolate + NADP+ <-> Folate + NADPH  (cytosol)
   Genes: KY3_RS07375
   MetaNetX MNXR2269

6. Dihydrofolate Reductase (DHFR), EC 1.5.1.3
   7,8-Dihydrofolate + H+ + NADPH <-> NADP+ + 5,6,7,8-Tetrahydrofolate  (cytosol)
   Genes: 1093789.3.147_16.peg
   Rhea 15012; KEGG R00939; MetaNetX MNXR97401

7. 5-Formyltetrahydrofolate:L-glutamate N-formiminotransferase (5MTHFGLUNFT)
   5-formyltetrahydrofolate(2-) + L-glutamate <-> H+ + N-Formyl-L-glutamate + 5,6,7,8-Tetrahydrofolate  (cytosol)
   Genes: KY3_RS03345 or WP_002868398.1

8. TetrahydrofolateL-glutamate gamma-ligase (ADP-forming) (FPGS_tm), EC 6.3.2.17
   ATP + L-glutamate + 5,6,7,8-Tetrahydrofolate -> ADP + H+ + phosphate + Tetrahydrofolyl-[Glu](2)  (cytosol)
   Genes: 1093789.3.1523_11_19.peg
   MetaNetX MNXR82872

9. Glutamate formiminotransferase (EC 2.1.2.5) @ Glutamate formyltransferase (GLUFORT)
   5-Formiminotetrahydrofolate + L-glutamate <-> N-Formimidoyl-L-glutamate + H+ + 5,6,7,8-Tetrahydrofolate  (cytosol)
   Genes: WP_002868398.1 or KY3_RS03345
   MetaNetX MNXR32839

10. Glycine Cleavage System (GLYCL), EC 2.1.2.10
   Glycine + NAD+ + 5,6,7,8-Tetrahydrofolate -> CO2 + 5,10-Methylenetetrahydrofolate + NADH + Ammonium  (cytosol)
   Genes: WP_002851620.1 or KY3_RS05575
   MetaNetX MNXR83036

11. methylenetetrahydrofolate reductase NADPH2 (METFR), EC 1.5.1.20
   5-Methyltetrahydrofolate + NADP+ <-> 2 H+ + 5,10-Methylenetetrahydrofolate + NADPH  (cytosol)
   Genes: KY3_RS01460
   MetaNetX MNXR3645

12. Methylenetetrahydrofolate Dehydrogenase (NADP) (MTHFD), EC 1.5.1.5
   5,10-Methylenetetrahydrofolate + NADP+ <-> 5,10-Methenyltetrahydrofolate + NADPH  (cytosol)
   Genes: KY3_RS06695 and KY3_RS06695
   Rhea 22815; KEGG R01220; MetaNetX MNXR101749

13. aminomethyltransferase (FOMETR)
   5-formyltetrahydrofolate(2-) + H+ <-> H2O + 5,10-Methenyltetrahydrofolate  (cytosol)
   Genes: KY3_RS05575 or WP_002851620.1
   MetaNetX MNXR2272

14. Methenyltetrahydrofolate Cyclohydrolase (MTHFC), EC 3.5.4.9
   H2O + 5,10-Methenyltetrahydrofolate <-> 10-Formyltetrahydrofolate + H+  (cytosol)
   Genes: KY3_RS06695 and KY3_RS06695
   Rhea 23703; KEGG R01655; MetaNetX MNXR101748

15. Folylpolyglutamate Synthetase (10Fthf) (FPGS7), EC 6.3.2.17
   10-Formyltetrahydrofolate + ATP + 4 L-glutamate -> 10-formyltetrahydrofolate-[Glu](5) + ADP + 3 H2O + H+ + phosphate  (cytosol)
   Genes: KY3_RS00910 and KY3_RS00910
   MetaNetX MNXR81305

16. formyltetrahydrofolate deformylase (FTHFD), EC 3.5.1.10
   10-Formyltetrahydrofolate + H2O -> Formate + H+ + 5,6,7,8-Tetrahydrofolate  (cytosol)
   Genes: WP_002868506.1 or KY3_RS02260
   MetaNetX MNXR2317

17. Formate:dihydrofolate ligase (ADP-forming) (FDHFL)
   ATP + 7,8-Dihydrofolate + Formate <-> 10-Formyldihydrofolate + ADP + phosphate  (cytosol)
   Genes: WP_002779268.1

18. rxn03005 (THFHL)
   N2-Formyl-N1-(5-phospho-D-ribosyl)glycinamide + 2 H+ + 5,6,7,8-Tetrahydrofolate <-> N1-(5-Phospho-D-ribosyl)glycinamide + H2O + 5,10-Methenyltetrahydrofolate  (cytosol)
   Genes: WP_002851620.1 or KY3_RS05575

19. dihydropteroate synthase (FOLD3), EC 2.5.1.15
   2-Amino-4-hydroxy-6-hydroxymethyl-7,8-dihydropteridine diphosphate + 4-Aminobenzoate -> Dihydropteroate + Diphosphate  (cytosol)
   Genes: 1093789.3.147_16.peg
   MetaNetX MNXR69004

20. Meso-diaminopimelate D-dehydrogenase (DAPMDH), EC 1.4.1.16
   meso-2,6-Diaminoheptanedioate + H2O + NADP+ <-> H+ + L-2-Amino-6-oxopimelate + NADPH + Ammonium  (cytosol)
   Genes: 1093789.3.360.peg
   MetaNetX MNXR93769

21. Dihydroneopterin triphosphate pyrophosphatase (DNTPPA), EC 3.6.1.-
   7,8-dihydroneopterin 3-triphosphate(4-) + H2O -> Dihydroneopterin monophosphate + H+ + Diphosphate  (cytosol)
   MetaNetX MNXR1717

22. Dihydroneopterin monophosphate dephosphorylase (DNMPPA), EC 3.6.1.-
   Dihydroneopterin monophosphate + H2O -> Dihydroneopterin + phosphate  (cytosol)
   MetaNetX MNXR1716

23. dihydroneopterin aldolase (DHNPA), EC 4.1.2.25
   Dihydroneopterin -> 2-Amino-4-hydroxy-6-hydroxymethyl-7,8-dihydropteridine + glycolaldehyde  (cytosol)
   Genes: 1093789.3.1623_7.peg
   MetaNetX MNXR1567

24. 2-amino-4-hydroxy-6-hydroxymethyldihydropteridine diphosphokinase (HPPK), EC 2.7.6.3
   2-Amino-4-hydroxy-6-hydroxymethyl-7,8-dihydropteridine + ATP -> 2-Amino-4-hydroxy-6-hydroxymethyl-7,8-dihydropteridine diphosphate + AMP + H+  (cytosol)
   Genes: 1093789.3.911.peg
   MetaNetX MNXR55638

25. 5-Formethyltetrahydrofolate Cyclo-Ligase (FTHFCL), EC 6.3.3.2
   5-formyltetrahydrofolate(2-) + ATP -> ADP + 5,10-Methenyltetrahydrofolate + phosphate  (cytosol)
   Genes: KY3_RS01490 or WP_002860439.1
   Rhea 10491; KEGG R02301; MetaNetX MNXR99668

26. GTP 7, 8-8, 9-Dihydrolase (r0120), EC 3.5.4.16
   GTP + H2O -> Formamidopyrimidine nucleoside triphosphate  (cytosol)
   Genes: KY3_RS05610
   MetaNetX MNXR2834

27. Formamidopyrimidine Nucleoside Triphosphate 7, 8-8, 9-Dihydrolase (r0775), EC 3.5.4.16
   Formamidopyrimidine nucleoside triphosphate + H2O -> 2,5-Diaminopyrimidine nucleoside triphosphate + Formate + H+  (cytosol)
   Genes: KY3_RS05610
   MetaNetX MNXR85297

28. GTP 7, 8-8, 9-Dihydrolase (r0777), EC 3.5.4.16
   2,5-Diaminopyrimidine nucleoside triphosphate -> 2,5-Diamino-6-(5-triphosphoryl-3,4-trihydroxy-2-oxopentyl)- amino-4-oxopyrimidine  (cytosol)
   Genes: KY3_RS05610
   MetaNetX MNXR74388

29. 2-Amino-4-Hydroxy-6- (Erythro-1, 2, 3-Trihydroxypropyl) Dihydropteridine Triphosphate 7, 8-8, 9-Dihydrolase (r0708), EC 3.5.4.16
   7,8-dihydroneopterin 3-triphosphate(4-) + H2O -> 2,5-Diamino-6-(5-triphosphoryl-3,4-trihydroxy-2-oxopentyl)- amino-4-oxopyrimidine  (cytosol)
   Genes: KY3_RS05610
   MetaNetX MNXR74304

Genes: KY3_RS03345, WP_002868398.1, 1093789.3.283_22.peg, 1093789.3.284_21.peg, 1093789.3.360.peg, KY3_RS07375, 1093789.3.147_16.peg, 1093789.3.1523_11_19.peg, 1093789.3.1623_7.peg, WP_002868087.1, WP_002852577.1, WP_002779268.1, KY3_RS05575, WP_002851620.1, KY3_RS00910, KY3_RS01490, WP_002860439.1, WP_002868506.1, KY3_RS02260, 1093789.3.911.peg, KY3_RS01460, KY3_RS06695, KY3_RS05610